One subsystem of blankName (QuantitativeBiology/ai-hackathon-humangem), a genome-scale metabolic model of Homo sapiens: 4157 reactions and 563 genes (part 21 of 21).

- 12(S)-HPETE [cytosol] + ATP [cytosol] + H2O [cytosol] => 12(S)-HPETE [extracellular] + ADP [cytosol] + H+ [cytosol] + Pi [cytosol]. Transport of 12-Hydroperoxyeicosa-5, 8, 10, 14-Tetraenoate, by FATP (EC 3.1.1.4), no gene assigned. PMID 9831619, 5555776, 23104810.
- 12(S)-HPETE [extracellular] => 12(S)-HPETE [cytosol]. Transport of 12-Hydroperoxyeicosa-5, 8, 10, 14-Tetraenoate, by Diffusion, no gene assigned. PMID 17494091, 17164132, 8593700.
- 15(S)-HPETE [cytosol] + ATP [cytosol] + H2O [cytosol] => ADP [cytosol] + H+ [cytosol] + Pi [cytosol] + 15(S)-HPETE [extracellular]. Transport of 15(S)-HPETE, Active Transport (EC 3.1.1.4), no gene assigned. PMID 23104810.
- 15(S)-HPETE [extracellular] => 15(S)-HPETE [cytosol]. Transport of 15(S)-HPETE, Diffusion, no gene assigned. PMID 17494091, 17164132, 8593700.
- 5-aminolevulinate [cytosol] + 2 H+ [cytosol] <=> 2 H+ [extracellular] + 5-aminolevulinate [extracellular]. Transport of 5-Amino-4-Oxopentanoate, Proton Symport (EC 3.1.1.4), encoded by SLC15A1. PMID 19789362.
- H+ [extracellular] + 5-aminolevulinate [extracellular] => 5-aminolevulinate [cytosol] + H+ [cytosol]. 5-Aminolevulinate Transport in via Proton Symport, encoded by SLC15A1 or SLC36A1. PMID 19789362. MetaNetX MNXR95061.
- 11,12-EET [cytosol] + ATP [cytosol] + H2O [cytosol] => ADP [cytosol] + H+ [cytosol] + Pi [cytosol] + 11,12-EET [extracellular]. Transport of 11, 12-EET, FATP, no gene assigned. PMID 23104810.
- 11,12-EET [extracellular] => 11,12-EET [cytosol]. Transport of 11, 12-EET, Diffusion, no gene assigned. PMID 17494091, 17164132, 8593700.
- 14,15-EET [cytosol] + ATP [cytosol] + H2O [cytosol] => ADP [cytosol] + H+ [cytosol] + Pi [cytosol] + 14,15-EET [extracellular]. Transport of 14, 15-EET, Active Transport, no gene assigned. PMID 9831619, 5555776, 23104810.
- 14,15-EET [extracellular] => 14,15-EET [cytosol]. Transport of 14, 15-EET, Diffusion, no gene assigned. PMID 17494091, 17164132, 8593700.
- 12(S)-HHT [cytosol] + ATP [cytosol] + H2O [cytosol] => ADP [cytosol] + H+ [cytosol] + Pi [cytosol] + 12(S)-HHT [extracellular]. Transport of 12S-HHT, FATP, no gene assigned. PMID 24653705, 9831619, 5555776, 23104810.
- 12(S)-HHT [extracellular] => 12(S)-HHT [cytosol]. Transport of 12S-HHT by Diffusion, no gene assigned. PMID 17494091, 17164132, 8593700.
- 15(S)-HETrE [cytosol] + ATP [cytosol] + H2O [cytosol] => ADP [cytosol] + H+ [cytosol] + Pi [cytosol] + 15(S)-HETrE [extracellular]. Transport of 15-Hydroxy- (8Z, 11Z, 13E)-Eicosatrienoate, Active Transport, no gene assigned. PMID 24653705, 9831619, 5555776, 23104810.
- ATP [cytosol] + H2O [cytosol] + 15(S)-HETrE [extracellular] => 15(S)-HETrE [cytosol] + ADP [cytosol] + H+ [cytosol] + Pi [cytosol]. Transport of 15-Hydroxy- (8Z, 11Z, 13E)-Eicosatrienoate, Active, encoded by SLC27A5 or SLC27A6 or SLC27A1 or SLC27A2 or SLC27A3 or SLC27A4. PMID 16868315, 17901542, 16357361, 17495600.
- 15(S)-HEPE [cytosol] + ATP [cytosol] + H2O [cytosol] => ADP [cytosol] + H+ [cytosol] + Pi [cytosol] + 15(S)-HEPE [extracellular]. Transport of 15(S)-HEPE, Active Transport, no gene assigned. PMID 24653705, 9831619, 5555776, 23104810.
- 15(S)-HEPE [extracellular] => 15(S)-HEPE [cytosol]. Transport of 15(S)-HEPE, Diffusion, no gene assigned. PMID 17494091, 17164132, 8593700.
- 14,15-DiHETE [cytosol] + ATP [cytosol] + H2O [cytosol] => ADP [cytosol] + H+ [cytosol] + Pi [cytosol] + 14,15-DiHETE [extracellular]. Transport of 14, 15-DIHETE, Active Transport, no gene assigned. PMID 24653705, 9831619, 5555776, 23104810.
- 14,15-DiHETE [extracellular] => 14,15-DiHETE [cytosol]. Transport of 14, 15-DIHETE, Diffusion, no gene assigned. PMID 17494091, 17164132, 8593700.
- ATP [cytosol] + H2O [cytosol] + thromboxane B2 [cytosol] => ADP [cytosol] + H+ [cytosol] + Pi [cytosol] + thromboxane B2 [extracellular]. Transport of Thromboxane B2, no gene assigned. PMID 15070098. MetaNetX MNXR163125.
- normetanephrine [extracellular] <=> normetanephrine [cytosol]. Transport of L-Normetanephrine, no gene assigned. PMID 24870542.
- 2 ATP [cytosol] + 2 H2O [cytosol] + 3 normetanephrine [cytosol] => 2 ADP [cytosol] + 2 H+ [cytosol] + 2 Pi [cytosol] + 3 normetanephrine [extracellular]. L-Normetanephrine Seceretion via Secretory Vesicle (ATP Driven), no gene assigned. PMID 21749716. MetaNetX MNXR102002.
- H+ [extracellular] + N-acetylneuraminate [extracellular] => H+ [cytosol] + N-acetylneuraminate [cytosol]. N-Acetylneuraminate Proton Symport (EC 3.1.4.12), no gene assigned. PMID 21749716. Rhea 28989, 28987; MetaNetX MNXR95291.
- N-acetylneuraminate [cytosol] => N-acetylneuraminate [extracellular]. N-Acetylneuraminate Export, no gene assigned. PMID 25901891. Rhea 28992, 28991.
- ATP [cytosol] + H2O [cytosol] + 1-Docosahexenoylglycerophosphocholine (Delta 4, 7, 10, 13, 16, 19), Sn1-Lpc (22:6) [cytosol] => ADP [cytosol] + H+ [cytosol] + Pi [cytosol] + 1-Docosahexenoylglycerophosphocholine (Delta 4, 7, 10, 13, 16, 19), Sn1-Lpc (22:6) [extracellular]. Transport of 1-Docosahexenoylglycerophosphocholine (Delta 4, 7, 10, 13, 16, 19), Sn1-Lpc (22:6) (EC 3.6.3.44, 3.6.3.1), encoded by ABCB4 or ATP8B1 or ATP8B2 or ABCA1 or ATP10A. PMID 9070263, 11355874, 25947375.
- 1-Docosahexenoylglycerophosphocholine (Delta 4, 7, 10, 13, 16, 19), Sn1-Lpc (22:6) [extracellular] => 1-Docosahexenoylglycerophosphocholine (Delta 4, 7, 10, 13, 16, 19), Sn1-Lpc (22:6) [cytosol]. Transport of 1-Docosahexenoylglycerophosphocholine (Delta 4, 7, 10, 13, 16, 19), Sn1-Lpc (22:6), Vescicular (EC 3.6.3.44, 3.6.3.1), no gene assigned. PMID 10856719.
- ATP [cytosol] + H2O [cytosol] + 2-Linoleoylglycerophosphocholine [cytosol] => ADP [cytosol] + H+ [cytosol] + Pi [cytosol] + 2-Linoleoylglycerophosphocholine [extracellular]. Transport of 2-Linoleoylglycerophosphocholine (EC 3.6.3.44, 3.6.3.1), encoded by ABCB4 or ATP8B1 or ATP8B2 or ABCA1 or ATP10A. PMID 9070263, 11355874, 25947375.
- 2-Linoleoylglycerophosphocholine [extracellular] => 2-Linoleoylglycerophosphocholine [cytosol]. Transport of 2-Linoleoylglycerophosphocholine, Vescicular, no gene assigned. PMID 10856719.
- ATP [cytosol] + H2O [cytosol] + 2-Oleoylglycerophosphocholine [cytosol] => ADP [cytosol] + H+ [cytosol] + Pi [cytosol] + 2-Oleoylglycerophosphocholine [extracellular]. Transport of 2-Oleoylglycerophosphocholine (EC 3.6.3.44, 3.6.3.1), encoded by ABCB4 or ATP8B1 or ATP8B2 or ABCA1 or ATP10A. PMID 9070263, 11355874, 25947375.
- 2-Oleoylglycerophosphocholine [extracellular] => 2-Oleoylglycerophosphocholine [cytosol]. Transport of 2-Oleoylglycerophosphocholine, Vescicular, no gene assigned. PMID 10856719.
- ATP [cytosol] + H2O [cytosol] + 2-Stearoylglycerophosphocholine [cytosol] => ADP [cytosol] + H+ [cytosol] + Pi [cytosol] + 2-Stearoylglycerophosphocholine [extracellular]. Transport of 2-Stearoylglycerophosphocholine (EC 3.6.3.44, 3.6.3.1), encoded by ABCB4 or ATP8B1 or ATP8B2 or ABCA1 or ATP10A. PMID 9070263, 11355874, 25947375.
- 2-Stearoylglycerophosphocholine [extracellular] => 2-Stearoylglycerophosphocholine [cytosol]. Transport of 2-Stearoylglycerophosphocholine, Vescicular, no gene assigned. PMID 10856719.
- ATP [cytosol] + H2O [cytosol] + 1-Arachidonoyl-Glycero-3-Phosphocholine [cytosol] => ADP [cytosol] + H+ [cytosol] + Pi [cytosol] + 1-Arachidonoyl-Glycero-3-Phosphocholine [extracellular]. Transport of 1-Arachidonoyl-Glycero-3-Phosphocholine (EC 3.6.3.44, 3.6.3.1), encoded by ABCB4 or ATP8B1 or ATP8B2 or ABCA1 or ATP10A. PMID 9070263, 11355874, 25947375.
- 1-Arachidonoyl-Glycero-3-Phosphocholine [extracellular] => 1-Arachidonoyl-Glycero-3-Phosphocholine [cytosol]. Transport of 1-Arachidonoyl-Glycero-3-Phosphocholine, Vescicular, no gene assigned. PMID 10856719.
- ATP [cytosol] + H2O [cytosol] + 1-Docosahexaenoylglycerophosphocholine [cytosol] => ADP [cytosol] + H+ [cytosol] + Pi [cytosol] + 1-Docosahexaenoylglycerophosphocholine [extracellular]. Transport of 1-Docosahexaenoylglycerophosphocholine (EC 3.6.3.44, 3.6.3.1), encoded by ABCB4 or ATP8B1 or ATP8B2 or ABCA1 or ATP10A. PMID 9070263, 11355874, 25947375.
- 1-Docosahexaenoylglycerophosphocholine [extracellular] => 1-Docosahexaenoylglycerophosphocholine [cytosol]. Transport of 1-Docosahexaenoylglycerophosphocholine, Vescicular, no gene assigned. PMID 10856719.
- ATP [cytosol] + H2O [cytosol] + 1-Eicosadienoylglycerophosphocholine (Delta 11,14) [cytosol] => ADP [cytosol] + H+ [cytosol] + Pi [cytosol] + 1-Eicosadienoylglycerophosphocholine (Delta 11,14) [extracellular]. Transport of 1-Eicosadienoylglycerophosphocholine (Delta 11, 14) (EC 3.6.3.44, 3.6.3.1), encoded by ABCB4 or ATP8B1 or ATP8B2 or ABCA1 or ATP10A. PMID 9070263, 11355874, 25947375.
- 1-Eicosadienoylglycerophosphocholine (Delta 11,14) [extracellular] => 1-Eicosadienoylglycerophosphocholine (Delta 11,14) [cytosol]. Transport of 1-Eicosadienoylglycerophosphocholine (Delta 11, 14), Vescicular, no gene assigned. PMID 10856719.
- ATP [cytosol] + H2O [cytosol] + 1-Eicosatrienoylglycerophosphocholine (Delta 11, 14, 17) [cytosol] => ADP [cytosol] + H+ [cytosol] + Pi [cytosol] + 1-Eicosatrienoylglycerophosphocholine (Delta 11, 14, 17) [extracellular]. Transport of 1-Eicosatrienoylglycerophosphocholine (Delta 11, 14, 17) (EC 3.6.3.44, 3.6.3.1), encoded by ABCB4 or ATP8B1 or ATP8B2 or ABCA1 or ATP10A. PMID 9070263, 11355874, 25947375.
- 1-Eicosatrienoylglycerophosphocholine (Delta 11, 14, 17) [extracellular] => 1-Eicosatrienoylglycerophosphocholine (Delta 11, 14, 17) [cytosol]. Transport of 1-Eicosatrienoylglycerophosphocholine (Delta 11, 14, 17), Vescicular, no gene assigned. PMID 10856719.
- ATP [cytosol] + H2O [cytosol] + 1-Heptadecanoylglycerophosphocholine [cytosol] => ADP [cytosol] + H+ [cytosol] + Pi [cytosol] + 1-Heptadecanoylglycerophosphocholine [extracellular]. Transport of 1-Heptadecanoylglycerophosphocholine (EC 3.6.3.44, 3.6.3.1), encoded by ABCB4 or ATP8B1 or ATP8B2 or ABCA1 or ATP10A. PMID 9070263, 11355874, 25947375.
- 1-Heptadecanoylglycerophosphocholine [extracellular] => 1-Heptadecanoylglycerophosphocholine [cytosol]. Transport of 1-Heptadecanoylglycerophosphocholine, Vescicular, no gene assigned. PMID 10856719.
- ATP [cytosol] + H2O [cytosol] + 1-Linoleoylglycerophosphocholine (Delta 9,12) [cytosol] => ADP [cytosol] + H+ [cytosol] + Pi [cytosol] + 1-Linoleoylglycerophosphocholine (Delta 9,12) [extracellular]. Transport of 1-Linoleoylglycerophosphocholine (Delta 9, 12) (EC 3.6.3.44, 3.6.3.1), encoded by ABCB4 or ATP8B1 or ATP8B2 or ABCA1 or ATP10A. PMID 9070263, 11355874, 25947375.
- 1-Linoleoylglycerophosphocholine (Delta 9,12) [extracellular] => 1-Linoleoylglycerophosphocholine (Delta 9,12) [cytosol]. Transport of 1-Linoleoylglycerophosphocholine (Delta 9, 12), Vescicular (EC 3.6.3.44, 3.6.3.1), no gene assigned. PMID 10856719.
- ATP [cytosol] + H2O [cytosol] + 1-Myristoylglycerophosphocholine [cytosol] => ADP [cytosol] + H+ [cytosol] + Pi [cytosol] + 1-Myristoylglycerophosphocholine [extracellular]. Transport of 1-Myristoylglycerophosphocholine (EC 3.6.3.44, 3.6.3.1), encoded by ABCB4 or ATP8B1 or ATP8B2 or ABCA1 or ATP10A. PMID 9070263, 11355874, 25947375.
- 1-Myristoylglycerophosphocholine [extracellular] => 1-Myristoylglycerophosphocholine [cytosol]. Transport of 1-Myristoylglycerophosphocholine, Vescicular, no gene assigned. PMID 10856719.
- ATP [cytosol] + H2O [cytosol] + 1-Pentadecanoylglycerophosphocholine, Sn1-Lpc (15:0) [cytosol] => ADP [cytosol] + H+ [cytosol] + Pi [cytosol] + 1-Pentadecanoylglycerophosphocholine, Sn1-Lpc (15:0) [extracellular]. Transport of 1-Pentadecanoylglycerophosphocholine, Sn1-Lpc (15:0) (EC 3.6.3.44, 3.6.3.1), encoded by ABCB4 or ATP8B1 or ATP8B2 or ABCA1 or ATP10A. PMID 9070263, 11355874, 25947375.
- 1-Pentadecanoylglycerophosphocholine, Sn1-Lpc (15:0) [extracellular] => 1-Pentadecanoylglycerophosphocholine, Sn1-Lpc (15:0) [cytosol]. Transport of 1-Pentadecanoylglycerophosphocholine, Sn1-Lpc (15:0), Vescicular, no gene assigned. PMID 10856719.
- ATP [cytosol] + H2O [cytosol] + 1-Octadeca-Trienoylglycerophosphocholine, Sn1-Lpc (18:3, Delta 9, 12, 15) [cytosol] => ADP [cytosol] + H+ [cytosol] + Pi [cytosol] + 1-Octadeca-Trienoylglycerophosphocholine, Sn1-Lpc (18:3, Delta 9, 12, 15) [extracellular]. Transport of 1-Octadeca-Trienoylglycerophosphocholine, Sn1-Lpc (18:3, Delta 9, 12, 15) (EC 3.6.3.44, 3.6.3.1), encoded by ABCB4 or ATP8B1 or ATP8B2 or ABCA1 or ATP10A. PMID 9070263, 11355874, 25947375.
- 1-Octadeca-Trienoylglycerophosphocholine, Sn1-Lpc (18:3, Delta 9, 12, 15) [extracellular] => 1-Octadeca-Trienoylglycerophosphocholine, Sn1-Lpc (18:3, Delta 9, 12, 15) [cytosol]. Transport of 1-Octadeca-Trienoylglycerophosphocholine, Sn1-Lpc (18:3, Delta 9, 12, 15), Vescicular, no gene assigned. PMID 10856719.
- ATP [cytosol] + H2O [cytosol] + 1-Octadeca-Trienoylglycerophosphocholine, Sn1-Lpc (18:3, Delta 6, 9, 12) [cytosol] => ADP [cytosol] + H+ [cytosol] + Pi [cytosol] + 1-Octadeca-Trienoylglycerophosphocholine, Sn1-Lpc (18:3, Delta 6, 9, 12) [extracellular]. Transport of 1-Octadeca-Trienoylglycerophosphocholine, Sn1-Lpc (18:3, Delta 6, 9, 12) (EC 3.6.3.44, 3.6.3.1), encoded by ABCB4 or ATP8B1 or ATP8B2 or ABCA1 or ATP10A. PMID 9070263, 11355874, 25947375.
- 1-Octadeca-Trienoylglycerophosphocholine, Sn1-Lpc (18:3, Delta 6, 9, 12) [extracellular] => 1-Octadeca-Trienoylglycerophosphocholine, Sn1-Lpc (18:3, Delta 6, 9, 12) [cytosol]. Transport of 1-Octadeca-Trienoylglycerophosphocholine, Sn1-Lpc (18:3, Delta 6, 9, 12), Vescicular, no gene assigned. PMID 10856719.
- ATP [cytosol] + H2O [cytosol] + 1-Nonadecanoylglycerophosphocholine, Sn1-Lpc (19:0) [cytosol] => ADP [cytosol] + H+ [cytosol] + Pi [cytosol] + 1-Nonadecanoylglycerophosphocholine, Sn1-Lpc (19:0) [extracellular]. Transport of 1-NoNADecanoylglycerophosphocholine, Sn1-Lpc (19:0) (EC 3.6.3.44, 3.6.3.1), encoded by ABCB4 or ATP8B1 or ATP8B2 or ABCA1 or ATP10A. PMID 9070263, 11355874, 25947375.
- 1-Nonadecanoylglycerophosphocholine, Sn1-Lpc (19:0) [extracellular] => 1-Nonadecanoylglycerophosphocholine, Sn1-Lpc (19:0) [cytosol]. Transport of 1-NoNADecanoylglycerophosphocholine, Sn1-Lpc (19:0), Vescicular (EC 3.6.3.44, 3.6.3.1), no gene assigned. PMID 10856719.
- ATP [cytosol] + H2O [cytosol] + 1-Eicosenoylglycerophosphocholine (Delta 11) ,Sn1-Lpc (20:1) [cytosol] => ADP [cytosol] + H+ [cytosol] + Pi [cytosol] + 1-Eicosenoylglycerophosphocholine (Delta 11) ,Sn1-Lpc (20:1) [extracellular]. Transport of 1-Eicosenoylglycerophosphocholine (Delta 11) , Sn1-Lpc (20:1) (EC 3.6.3.44, 3.6.3.1), encoded by ABCB4 or ATP8B1 or ATP8B2 or ABCA1 or ATP10A. PMID 9070263, 11355874, 25947375.
- 1-Eicosenoylglycerophosphocholine (Delta 11) ,Sn1-Lpc (20:1) [extracellular] => 1-Eicosenoylglycerophosphocholine (Delta 11) ,Sn1-Lpc (20:1) [cytosol]. Transport of 1-Eicosenoylglycerophosphocholine (Delta 11) , Sn1-Lpc (20:1), Vescicular (EC 3.6.3.44, 3.6.3.1), no gene assigned. PMID 10856719.
- ATP [cytosol] + H2O [cytosol] + 1-Dihomo-Linolenoylglycerophosphocholine (20:3, Delta 8, 11, 14), Lysopc A C20:3 [cytosol] => ADP [cytosol] + H+ [cytosol] + Pi [cytosol] + 1-Dihomo-Linolenoylglycerophosphocholine (20:3, Delta 8, 11, 14), Lysopc A C20:3 [extracellular]. Transport of 1-Dihomo-Linolenoylglycerophosphocholine (20:3, Delta 8, 11, 14), Lysopc A C20:3 (EC 3.6.3.44, 3.6.3.1), encoded by ABCB4 or ATP8B1 or ATP8B2 or ABCA1 or ATP10A. PMID 9070263, 11355874, 25947375.
- 1-Dihomo-Linolenoylglycerophosphocholine (20:3, Delta 8, 11, 14), Lysopc A C20:3 [extracellular] => 1-Dihomo-Linolenoylglycerophosphocholine (20:3, Delta 8, 11, 14), Lysopc A C20:3 [cytosol]. Transport of 1-Dihomo-Linolenoylglycerophosphocholine (20:3, Delta 8, 11, 14), Lysopc A C20:3, Vescicular (EC 3.6.3.44, 3.6.3.1), no gene assigned. PMID 10856719.
- ATP [cytosol] + H2O [cytosol] + 1-Eicosatetraenoylglycerophosphocholine (Delta 8, 11, 14, 17), Sn1-Lpc (20:4) [cytosol] => ADP [cytosol] + H+ [cytosol] + Pi [cytosol] + 1-Eicosatetraenoylglycerophosphocholine (Delta 8, 11, 14, 17), Sn1-Lpc (20:4) [extracellular]. Transport of 1-Eicosatetraenoylglycerophosphocholine (Delta 8, 11, 14, 17), Sn1-Lpc (20:4) (EC 3.6.3.44, 3.6.3.1), encoded by ABCB4 or ATP8B1 or ATP8B2 or ABCA1 or ATP10A. PMID 9070263, 11355874, 25947375.
- 1-Eicosatetraenoylglycerophosphocholine (Delta 8, 11, 14, 17), Sn1-Lpc (20:4) [extracellular] => 1-Eicosatetraenoylglycerophosphocholine (Delta 8, 11, 14, 17), Sn1-Lpc (20:4) [cytosol]. Transport of 1-Eicosatetraenoylglycerophosphocholine (Delta 8, 11, 14, 17), Sn1-Lpc (20:4), Vescicular (EC 3.6.3.44, 3.6.3.1), no gene assigned. PMID 10856719.
- ATP [cytosol] + H2O [cytosol] + 1-Eicosapentenoylglycerophosphocholine (Delta 5, 8, 11, 14, 17), Sn1-Lpc (20:5) [cytosol] => ADP [cytosol] + H+ [cytosol] + Pi [cytosol] + 1-Eicosapentenoylglycerophosphocholine (Delta 5, 8, 11, 14, 17), Sn1-Lpc (20:5) [extracellular]. Transport of 1-Eicosapentenoylglycerophosphocholine (Delta 5, 8, 11, 14, 17), Sn1-Lpc (20:5) (EC 3.6.3.44, 3.6.3.1), encoded by ABCB4 or ATP8B1 or ATP8B2 or ABCA1 or ATP10A. PMID 9070263, 11355874, 25947375.
- 1-Eicosapentenoylglycerophosphocholine (Delta 5, 8, 11, 14, 17), Sn1-Lpc (20:5) [extracellular] => 1-Eicosapentenoylglycerophosphocholine (Delta 5, 8, 11, 14, 17), Sn1-Lpc (20:5) [cytosol]. Transport of 1-Eicosapentenoylglycerophosphocholine (Delta 5, 8, 11, 14, 17), Sn1-Lpc (20:5), Vescicular (EC 3.6.3.44, 3.6.3.1), no gene assigned. PMID 10856719.
- ATP [cytosol] + H2O [cytosol] + 1-Docosatetraenoylglycerophosphocholine (Delta 7, 10, 13, 16), Sn1-Lpc (22:4) [cytosol] => ADP [cytosol] + H+ [cytosol] + Pi [cytosol] + 1-Docosatetraenoylglycerophosphocholine (Delta 7, 10, 13, 16), Sn1-Lpc (22:4) [extracellular]. Transport of 1-Docosatetraenoylglycerophosphocholine (Delta 7, 10, 13, 16), Sn1-Lpc (22:4) (EC 3.6.3.44, 3.6.3.1), encoded by ABCB4 or ATP8B1 or ATP8B2 or ABCA1 or ATP10A. PMID 9070263, 11355874, 25947375.
- 1-Docosatetraenoylglycerophosphocholine (Delta 7, 10, 13, 16), Sn1-Lpc (22:4) [extracellular] => 1-Docosatetraenoylglycerophosphocholine (Delta 7, 10, 13, 16), Sn1-Lpc (22:4) [cytosol]. Transport of 1-Docosatetraenoylglycerophosphocholine (Delta 7, 10, 13, 16), Sn1-Lpc (22:4), Vescicular (EC 3.6.3.44, 3.6.3.1), no gene assigned. PMID 10856719.
- ATP [cytosol] + H2O [cytosol] + 1-Docosapentenoylglycerophosphocholine (Delta 7, 10, 13, 16, 19), Sn1-Lpc (22:5)-W3 [cytosol] => ADP [cytosol] + H+ [cytosol] + Pi [cytosol] + 1-Docosapentenoylglycerophosphocholine (Delta 7, 10, 13, 16, 19), Sn1-Lpc (22:5)-W3 [extracellular]. Transport of 1-Docosapentenoylglycerophosphocholine (Delta 7, 10, 13, 16, 19), Sn1-Lpc (22:5)-W3 (EC 3.6.3.44, 3.6.3.1), encoded by ABCB4 or ATP8B1 or ATP8B2 or ABCA1 or ATP10A. PMID 9070263, 11355874, 25947375.
- 1-Docosapentenoylglycerophosphocholine (Delta 7, 10, 13, 16, 19), Sn1-Lpc (22:5)-W3 [extracellular] => 1-Docosapentenoylglycerophosphocholine (Delta 7, 10, 13, 16, 19), Sn1-Lpc (22:5)-W3 [cytosol]. Transport of 1-Docosapentenoylglycerophosphocholine (Delta 7, 10, 13, 16, 19), Sn1-Lpc (22:5)-W3, Vescicular (EC 3.6.3.44, 3.6.3.1), no gene assigned. PMID 10856719.
- ATP [cytosol] + H2O [cytosol] + 1-Docosapentenoylglycerophosphocholine (Delta 4, 7, 10, 13, 16), Sn1-Lpc (22:5)-W6 [cytosol] => ADP [cytosol] + H+ [cytosol] + Pi [cytosol] + 1-Docosapentenoylglycerophosphocholine (Delta 4, 7, 10, 13, 16), Sn1-Lpc (22:5)-W6 [extracellular]. Transport of 1-Docosapentenoylglycerophosphocholine (Delta 4, 7, 10, 13, 16), Sn1-Lpc (22:5)-W6 (EC 3.6.3.44, 3.6.3.1), encoded by ABCB4 or ATP8B1 or ATP8B2 or ABCA1 or ATP10A. PMID 9070263, 11355874, 25947375.
- 1-Docosapentenoylglycerophosphocholine (Delta 4, 7, 10, 13, 16), Sn1-Lpc (22:5)-W6 [extracellular] => 1-Docosapentenoylglycerophosphocholine (Delta 4, 7, 10, 13, 16), Sn1-Lpc (22:5)-W6 [cytosol]. Transport of 1-Docosapentenoylglycerophosphocholine (Delta 4, 7, 10, 13, 16), Sn1-Lpc (22:5)-W6, Vescicular (EC 3.6.3.44, 3.6.3.1), no gene assigned. PMID 10856719.
- ATP [cytosol] + H2O [cytosol] + 1-Lignocericylglycerophosphocholine (24:0), Lysopc A C24 [cytosol] => ADP [cytosol] + H+ [cytosol] + Pi [cytosol] + 1-Lignocericylglycerophosphocholine (24:0), Lysopc A C24 [extracellular]. Transport of 1-Lignocericylglycerophosphocholine (24:0), Lysopc A C24 (EC 3.6.3.44, 3.6.3.1), encoded by ABCB4 or ATP8B1 or ATP8B2 or ABCA1 or ATP10A. PMID 9070263, 11355874, 25947375.
- 1-Lignocericylglycerophosphocholine (24:0), Lysopc A C24 [extracellular] => 1-Lignocericylglycerophosphocholine (24:0), Lysopc A C24 [cytosol]. Transport of 1-Lignocericylglycerophosphocholine (24:0), Lysopc A C24, Vescicular (EC 3.6.3.44, 3.6.3.1), no gene assigned. PMID 10856719.
- ATP [cytosol] + H2O [cytosol] + 1-Oleoylglycerophosphocholine (Delta 9) [cytosol] => ADP [cytosol] + H+ [cytosol] + Pi [cytosol] + 1-Oleoylglycerophosphocholine (Delta 9) [extracellular]. Transport of 1-Oleoylglycerophosphocholine (Delta 9) (EC 3.6.3.44, 3.6.3.1), encoded by ABCB4 or ATP8B1 or ATP8B2 or ABCA1 or ATP10A. PMID 9070263, 11355874, 25947375.
- 1-Oleoylglycerophosphocholine (Delta 9) [extracellular] => 1-Oleoylglycerophosphocholine (Delta 9) [cytosol]. Transport of 1-Oleoylglycerophosphocholine (Delta 9), Vescicular (EC 3.6.3.44, 3.6.3.1), no gene assigned. PMID 10856719.
- ATP [cytosol] + H2O [cytosol] + 1-Palmitoleoylglycerophosphocholine (Delta 9) [cytosol] => ADP [cytosol] + H+ [cytosol] + Pi [cytosol] + 1-Palmitoleoylglycerophosphocholine (Delta 9) [extracellular]. Transport of 1-Palmitoleoylglycerophosphocholine (Delta 9) (EC 3.6.3.44, 3.6.3.1), encoded by ABCB4 or ATP8B1 or ATP8B2 or ABCA1 or ATP10A. PMID 9070263, 11355874, 25947375.
- 1-Palmitoleoylglycerophosphocholine (Delta 9) [extracellular] => 1-Palmitoleoylglycerophosphocholine (Delta 9) [cytosol]. Transport of 1-Palmitoleoylglycerophosphocholine (Delta 9), Vescicular (EC 3.6.3.44, 3.6.3.1), no gene assigned. PMID 10856719.
- ATP [cytosol] + H2O [cytosol] + 1-Stearoylglycerophosphocholine [cytosol] => ADP [cytosol] + H+ [cytosol] + Pi [cytosol] + 1-Stearoylglycerophosphocholine [extracellular]. Transport of 1-Stearoylglycerophosphocholine (EC 3.6.3.44, 3.6.3.1), encoded by ABCB4 or ATP8B1 or ATP8B2 or ABCA1 or ATP10A. PMID 9070263, 11355874, 25947375.
- 1-Stearoylglycerophosphocholine [extracellular] => 1-Stearoylglycerophosphocholine [cytosol]. Transport of 1-Stearoylglycerophosphocholine, Vescicular (EC 3.6.3.44, 3.6.3.1), no gene assigned. PMID 10856719.
- ATP [cytosol] + H2O [cytosol] + 1-Didecanoylglycerophosphoethanolamine (C12:0 Pe) [cytosol] => ADP [cytosol] + H+ [cytosol] + Pi [cytosol] + 1-Didecanoylglycerophosphoethanolamine (C12:0 Pe) [extracellular]. Transport of 1-Didecanoylglycerophosphoethanolamine (C12:0 Pe) (EC 3.6.3.1), encoded by ATP11A or ATP11C. PMID 25947375.
- 1-Didecanoylglycerophosphoethanolamine (C12:0 Pe) [extracellular] => 1-Didecanoylglycerophosphoethanolamine (C12:0 Pe) [cytosol]. Transport of 1-Didecanoylglycerophosphoethanolamine (C12:0 Pe), Vescicular (EC 3.6.3.44, 3.6.3.1), no gene assigned. PMID 10856719.
- ATP [cytosol] + H2O [cytosol] + 1-Tridecanoylglycerophosphoethanolamine (C13:0 Pe) [cytosol] => ADP [cytosol] + H+ [cytosol] + Pi [cytosol] + 1-Tridecanoylglycerophosphoethanolamine (C13:0 Pe) [extracellular]. Transport of 1-Tridecanoylglycerophosphoethanolamine (C13:0 Pe) (EC 3.6.3.1), encoded by ATP11A or ATP11C. PMID 25947375.
- 1-Tridecanoylglycerophosphoethanolamine (C13:0 Pe) [extracellular] => 1-Tridecanoylglycerophosphoethanolamine (C13:0 Pe) [cytosol]. Transport of 1-Tridecanoylglycerophosphoethanolamine (C13:0 Pe), Vescicular (EC 3.6.3.44, 3.6.3.1), no gene assigned. PMID 10856719.
- ATP [cytosol] + H2O [cytosol] + 1-Myristoylglycerophosphoethanolamine (C14:0 Pe) [cytosol] => ADP [cytosol] + H+ [cytosol] + Pi [cytosol] + 1-Myristoylglycerophosphoethanolamine (C14:0 Pe) [extracellular]. Transport of 1-Myristoylglycerophosphoethanolamine (C14:0 Pe) (EC 3.6.3.1), encoded by ATP11A or ATP11C. PMID 25947375.
- 1-Myristoylglycerophosphoethanolamine (C14:0 Pe) [extracellular] => 1-Myristoylglycerophosphoethanolamine (C14:0 Pe) [cytosol]. Transport of 1-Myristoylglycerophosphoethanolamine (C14:0 Pe), Vescicular (EC 3.6.3.44, 3.6.3.1), no gene assigned. PMID 10856719.
- ATP [cytosol] + H2O [cytosol] + 1-Pentadecanoylglycerophosphoethanolamine (C15:0 Pe) [cytosol] => ADP [cytosol] + H+ [cytosol] + Pi [cytosol] + 1-Pentadecanoylglycerophosphoethanolamine (C15:0 Pe) [extracellular]. Transport of 1-Pentadecanoylglycerophosphoethanolamine (C15:0 Pe) (EC 3.6.3.1), encoded by ATP11A or ATP11C. PMID 25947375.
- 1-Pentadecanoylglycerophosphoethanolamine (C15:0 Pe) [extracellular] => 1-Pentadecanoylglycerophosphoethanolamine (C15:0 Pe) [cytosol]. Transport of 1-Pentadecanoylglycerophosphoethanolamine (C15:0 Pe), Vescicular (EC 3.6.3.44, 3.6.3.1), no gene assigned. PMID 10856719.
- ATP [cytosol] + H2O [cytosol] + 1-Hexadecenoylglycerophosphoethanolamine (C16:1 Pe, Delta 9) [cytosol] => ADP [cytosol] + H+ [cytosol] + Pi [cytosol] + 1-Hexadecenoylglycerophosphoethanolamine (C16:1 Pe, Delta 9) [extracellular]. Transport of 1-Hexadecenoylglycerophosphoethanolamine (C16:1 Pe, Delta 9) (EC 3.6.3.1), encoded by ATP11A or ATP11C. PMID 25947375.
- 1-Hexadecenoylglycerophosphoethanolamine (C16:1 Pe, Delta 9) [extracellular] => 1-Hexadecenoylglycerophosphoethanolamine (C16:1 Pe, Delta 9) [cytosol]. Transport of 1-Hexadecenoylglycerophosphoethanolamine (C16:1 Pe, Delta 9), Vescicular (EC 3.6.3.44, 3.6.3.1), no gene assigned. PMID 10856719.
- ATP [cytosol] + H2O [cytosol] + 1-Heptadecanoylglycerophosphoethanolamine (C17:0 Pe) [cytosol] => ADP [cytosol] + H+ [cytosol] + Pi [cytosol] + 1-Heptadecanoylglycerophosphoethanolamine (C17:0 Pe) [extracellular]. Transport of 1-Heptadecanoylglycerophosphoethanolamine (C17:0 Pe) (EC 3.6.3.1), encoded by ATP11A or ATP11C. PMID 25947375.
- 1-Heptadecanoylglycerophosphoethanolamine (C17:0 Pe) [extracellular] => 1-Heptadecanoylglycerophosphoethanolamine (C17:0 Pe) [cytosol]. Transport of 1-Heptadecanoylglycerophosphoethanolamine (C17:0 Pe), Vescicular (EC 3.6.3.44, 3.6.3.1), no gene assigned. PMID 10856719.
- ATP [cytosol] + H2O [cytosol] + 1-Eicosatrienoylglycerophosphoethanolamine (Delta 11, 14, 17), Lpe (20:3) [cytosol] => ADP [cytosol] + H+ [cytosol] + Pi [cytosol] + 1-Eicosatrienoylglycerophosphoethanolamine (Delta 11, 14, 17), Lpe (20:3) [extracellular]. 1-Eicosatrienoylglycerophosphoethanolamine (Delta 11, 14, 17), Lpe (20:3) (EC 3.6.3.1), encoded by ATP11A or ATP11C. PMID 25947375.
- 1-Eicosatrienoylglycerophosphoethanolamine (Delta 11, 14, 17), Lpe (20:3) [extracellular] => 1-Eicosatrienoylglycerophosphoethanolamine (Delta 11, 14, 17), Lpe (20:3) [cytosol]. 1-Eicosatrienoylglycerophosphoethanolamine (Delta 11, 14, 17), Lpe (20:3), Vescicular (EC 3.6.3.44, 3.6.3.1), no gene assigned. PMID 10856719.
- ATP [cytosol] + H2O [cytosol] + 1-Docosahexenoylglyceroethanolamine (Delta 4, 7, 10, 13, 16, 19), Lpe (22:6) [cytosol] => ADP [cytosol] + H+ [cytosol] + Pi [cytosol] + 1-Docosahexenoylglyceroethanolamine (Delta 4, 7, 10, 13, 16, 19), Lpe (22:6) [extracellular]. Transport of 1-Docosahexenoylglyceroethanolamine (Delta 4, 7, 10, 13, 16, 19), Lpe (22:6) (EC 3.6.3.1), encoded by ATP11A or ATP11C. PMID 25947375.
- 1-Docosahexenoylglyceroethanolamine (Delta 4, 7, 10, 13, 16, 19), Lpe (22:6) [extracellular] => 1-Docosahexenoylglyceroethanolamine (Delta 4, 7, 10, 13, 16, 19), Lpe (22:6) [cytosol]. Transport of 1-Docosahexenoylglyceroethanolamine (Delta 4, 7, 10, 13, 16, 19), Lpe (22:6), Vescicular (EC 3.6.3.44, 3.6.3.1), no gene assigned. PMID 10856719.
- ATP [cytosol] + H2O [cytosol] + 2-Linoleoylglycerophosphoethanolamine [cytosol] => ADP [cytosol] + H+ [cytosol] + Pi [cytosol] + 2-Linoleoylglycerophosphoethanolamine [extracellular]. Transport of 2-Linoleoylglycerophosphoethanolamine (EC 3.6.3.1), encoded by ATP11A or ATP11C. PMID 25947375.
- 2-Linoleoylglycerophosphoethanolamine [extracellular] => 2-Linoleoylglycerophosphoethanolamine [cytosol]. Transport of 2-Linoleoylglycerophosphoethanolamine, Vescicular (EC 3.6.3.44, 3.6.3.1), no gene assigned. PMID 10856719.
- ATP [cytosol] + H2O [cytosol] + 1-Arachidonoyl-Sn-Glycero-3-Phosphoethanolamine [cytosol] => ADP [cytosol] + H+ [cytosol] + Pi [cytosol] + 1-Arachidonoyl-Sn-Glycero-3-Phosphoethanolamine [extracellular]. Transport of 1-Arachidonoyl-Sn-Glycero-3-Phosphoethanolamine (EC 3.6.3.1), encoded by ATP11A or ATP11C. PMID 25947375.
- 1-Arachidonoyl-Sn-Glycero-3-Phosphoethanolamine [extracellular] => 1-Arachidonoyl-Sn-Glycero-3-Phosphoethanolamine [cytosol]. Transport of 1-Arachidonoyl-Sn-Glycero-3-Phosphoethanolamine, Vescicular (EC 3.6.3.44, 3.6.3.1), no gene assigned. PMID 10856719.
- ATP [cytosol] + H2O [cytosol] + 1-Dihomo-Linolenoylglycerophosphoethanolamine (20:3, Delta 8, 11, 14) [cytosol] => ADP [cytosol] + H+ [cytosol] + Pi [cytosol] + 1-Dihomo-Linolenoylglycerophosphoethanolamine (20:3, Delta 8, 11, 14) [extracellular]. Transport of 1-Dihomo-Linolenoylglycerophosphoethanolamine (20:3, Delta 8, 11, 14) (EC 3.6.3.1), encoded by ATP11A or ATP11C. PMID 25947375.
- 1-Dihomo-Linolenoylglycerophosphoethanolamine (20:3, Delta 8, 11, 14) [extracellular] => 1-Dihomo-Linolenoylglycerophosphoethanolamine (20:3, Delta 8, 11, 14) [cytosol]. Transport of 1-Dihomo-Linolenoylglycerophosphoethanolamine (20:3, Delta 8, 11, 14), Vescicular (EC 3.6.3.44, 3.6.3.1), no gene assigned. PMID 10856719.
- ATP [cytosol] + H2O [cytosol] + 1-Linoleoylglycerophosphoethanolamine (Delta 9,12) [cytosol] => ADP [cytosol] + H+ [cytosol] + Pi [cytosol] + 1-Linoleoylglycerophosphoethanolamine (Delta 9,12) [extracellular]. Transport of 1-Linoleoylglycerophosphoethanolamine (Delta 9, 12) (EC 3.6.3.1), encoded by ATP11A or ATP11C. PMID 25947375.
- 1-Linoleoylglycerophosphoethanolamine (Delta 9,12) [extracellular] => 1-Linoleoylglycerophosphoethanolamine (Delta 9,12) [cytosol]. Transport of 1-Linoleoylglycerophosphoethanolamine (Delta 9, 12), Vescicular (EC 3.6.3.44, 3.6.3.1), no gene assigned. PMID 10856719.
- ATP [cytosol] + H2O [cytosol] + 1-Palmitoylglycerophosphoethanolamine [cytosol] => ADP [cytosol] + H+ [cytosol] + Pi [cytosol] + 1-Palmitoylglycerophosphoethanolamine [extracellular]. Transport of 1-Palmitoylglycerophosphoethanolamine (EC 3.6.3.1), encoded by ATP11A or ATP11C. PMID 25947375.
- 1-Palmitoylglycerophosphoethanolamine [extracellular] => 1-Palmitoylglycerophosphoethanolamine [cytosol]. Transport of 1-Palmitoylglycerophosphoethanolamine, Vescicular (EC 3.6.3.1), no gene assigned. PMID 10856719.
- ATP [cytosol] + H2O [cytosol] + 1-Oleoylglycerophosphoethanolamine (Delta 9) [cytosol] => ADP [cytosol] + H+ [cytosol] + Pi [cytosol] + 1-Oleoylglycerophosphoethanolamine (Delta 9) [extracellular]. Transport of 1-Oleoylglycerophosphoethanolamine (Delta 9) (EC 3.6.3.1), encoded by ATP11A or ATP11C. PMID 25947375.
- 1-Oleoylglycerophosphoethanolamine (Delta 9) [extracellular] => 1-Oleoylglycerophosphoethanolamine (Delta 9) [cytosol]. Transport of 1-Oleoylglycerophosphoethanolamine (Delta 9), Vescicular (EC 3.6.3.1), no gene assigned. PMID 10856719.
- ATP [cytosol] + H2O [cytosol] + 1-Palmitoylglycerophosphocholine [cytosol] => ADP [cytosol] + H+ [cytosol] + Pi [cytosol] + 1-Palmitoylglycerophosphocholine [extracellular]. Transport of 1-Palmitoylglycerophosphocholine (EC 3.6.3.44, 3.6.3.1), encoded by ABCB4 or ATP8B1 or ATP8B2 or ABCA1 or ATP10A. PMID 9070263, 11355874, 25947375.
- 1-Palmitoylglycerophosphocholine [extracellular] => 1-Palmitoylglycerophosphocholine [cytosol]. Transport of 1-Palmitoylglycerophosphocholine, Vescicular (EC 3.6.3.44, 3.6.3.1), no gene assigned. PMID 10856719.
- ATP [cytosol] + H2O [cytosol] + 1-Stearoylglycerophosphoethanolamine [cytosol] => ADP [cytosol] + H+ [cytosol] + Pi [cytosol] + 1-Stearoylglycerophosphoethanolamine [extracellular]. Transport of 1-Stearoylglycerophosphoethanolamine (EC 3.6.3.1), encoded by ATP11A or ATP11C. PMID 25947375.
- 1-Stearoylglycerophosphoethanolamine [extracellular] => 1-Stearoylglycerophosphoethanolamine [cytosol]. Transport of 1-Stearoylglycerophosphoethanolamine, Vescicular (EC 3.6.3.1), no gene assigned. PMID 10856719.
- methylamine [cytosol] <=> methylamine [extracellular]. Facilitated Diffusion via Aquaporin into Extracellular Space (EC 3.6.3.44), encoded by AQP8. PMID 15948717.
- H+ [cytosol] + methylamine [extracellular] <=> H+ [extracellular] + methylamine [cytosol]. Transport via Proton Antiport (Ammonium Transporter Rh Type C Or Type B) into Extracellular Space, encoded by RHBG or RHCG.
- Na+ [extracellular] + hexadecenoylcarnitine(9) [extracellular] => hexadecenoylcarnitine(9) [cytosol] + Na+ [cytosol]. Uptake via Octn2 Transporter into Extracellular Space, encoded by SLC1A5 or SLC22A5. PMID 9685390, 11306651.
- hexadecenoylcarnitine(9) [cytosol] <=> hexadecenoylcarnitine(9) [extracellular]. Passive Diffusion into Extracellular Space, no gene assigned. PMID 26037250.
- calcitriol [extracellular] => calcitriol [cytosol]. Transport As Vitamin D, encoded by NPC1L1 or SCARB1 or CD36.
- calcitriol [cytosol] => calcitriol [extracellular]. Assumed Passive Diffusion into Extracellular Space, no gene assigned.
- ATP [cytosol] + H2O [cytosol] + omega-muricholic acid [cytosol] => ADP [cytosol] + H+ [cytosol] + Pi [cytosol] + omega-muricholic acid [extracellular]. MAR10082, encoded by ABCB11 or ABCC3. PMID 17404808, 19498215.
- 2 Na+ [extracellular] + omega-muricholic acid [extracellular] => 2 Na+ [cytosol] + omega-muricholic acid [cytosol]. MAR10118, encoded by SLC10A1. PMID 17404808, 19498215.
- ATP [cytosol] + H2O [cytosol] + hyocholic acid [cytosol] => ADP [cytosol] + H+ [cytosol] + Pi [cytosol] + hyocholic acid [extracellular]. MAR10103, encoded by ABCB11 or ABCC3. PMID 17404808, 19498215.
- 2 Na+ [extracellular] + hyocholic acid [extracellular] => 2 Na+ [cytosol] + hyocholic acid [cytosol]. MAR10119, encoded by SLC10A1. PMID 17404808, 19498215.
- ATP [cytosol] + H2O [cytosol] + dehydrocholic acid [cytosol] => ADP [cytosol] + H+ [cytosol] + Pi [cytosol] + dehydrocholic acid [extracellular]. MAR10110, encoded by ABCB11 or ABCC3. PMID 17404808, 19498215.
- 2 Na+ [extracellular] + dehydrocholic acid [extracellular] => 2 Na+ [cytosol] + dehydrocholic acid [cytosol]. MAR10120, encoded by SLC10A1. PMID 17404808, 19498215.
- ATP [cytosol] + H2O [cytosol] + tauro-hyodeoxycholic acid [cytosol] => ADP [cytosol] + H+ [cytosol] + Pi [cytosol] + tauro-hyodeoxycholic acid [extracellular]. MAR10125, encoded by ABCB11 or ABCC3. PMID 17404808, 19498215.
- 2 Na+ [extracellular] + tauro-hyodeoxycholic acid [extracellular] => 2 Na+ [cytosol] + tauro-hyodeoxycholic acid [cytosol]. MAR10127, encoded by SLC10A1. PMID 17404808, 19498215.

Subsystem: Transport reactions